PSTv2 (gregmedlock/psy_recon): Pyruvate metabolism
Organism: an organism or community that the file does not name
5 reactions and 6 genes.

1. aldehyde dehydrogenase (acetaldehyde, NAD), EC 1.2.1.3, 1.2.1.5
   Acetaldehyde + NAD + H2O => Acetate + NADH + 2 H+  (cytosol)
   Genes: PSPTO_0728

2. acetate kinase, EC 2.7.2.1, 2.7.2.15
   H+ + Acetate + ATP <=> Acetylphosphate + ADP  (cytosol)
   Genes: PSPTO_1669 or PSPTO_1669

3. lactaldehyde dehydrogenase, EC 1.2.1.21, 1.2.1.22
   L-Lactaldehyde + NAD + H2O <=> L-Lactate + NADH + 2 H+  (cytosol)
   Genes: PSPTO_1558

4. oxaloacetate decarboxylase;, EC 1.1.1.38, 1.1.1.40, 4.1.1.3
   H+ + Oxaloacetate => CO2 + Pyruvate  (cytosol)
   Genes: PSPTO_5510 and PSPTO_5511

5. pyruvate oxidase, EC 1.2.5.1
   H2O + Ubiquinone-8 + Pyruvate => CO2 + Ubiquinol-8 + Acetate  (cytosol)
   Genes: PSPTO_2510